1-D-2-2s-3 (bnsb-lab-iith/NAViFluX), a genome-scale metabolic model of Aspergillus fumigatus Af293: subsystems with one or two reactions
The model file names no subsystems; reactions are grouped by the subsystem or pathway that their identifiers have in BiGG, VMH, KEGG or MetaCyc, so a group may be only a fragment of its pathway.

Ascorbate and aldarate metabolism
- UDP-glucuronate + H2O ⇌ UDP + D-glucuronate in the cytosol. UDP-glucuronate glucuronohydrolase (EC 2.4.1.17), no gene assigned.

mannitol degradation II
- NADH + D-Mannose → NAD(+) + D-mannitol in the cytosol. mannitol:NAD+ 1-oxidoreductase (EC 1.1.1.255), no gene assigned.

glycine betaine biosynthesis IV (from glycine)
- S-adenosyl-L-methionine + sarcosine ⇌ S-adenosyl-L-homocysteine + N,N-dimethylglycine in the cytosol. S-adenosyl-L-methionine:sarcosine N-methyltransferase (EC 2.1.1.156, 2.1.1.157, 2.1.1.162), no gene assigned.

Biosynthesis of siderophore group nonribosomal peptides
- H2O + isochorismate ⇌ pyruvate + 2,3-dihydroxy-2,3-dihydrobenzoate in the cytosol. Isochorismate pyruvate-hydrolase (EC 3.3.2.1), encoded by AFUA_3G03200 or AFUA_2G09355.
- NAD(+) + 2,3-dihydroxy-2,3-dihydrobenzoate → NADH + 2,3-dihydroxybenzoate in the cytosol. 2,3-dihydro-2,3-dihydroxybenzoate:NAD+ oxidoreductase (EC 1.3.1.28), no gene assigned.

superpathway of purine nucleotides de novo biosynthesis II
- ATP + 5'-Phosphoribosylglycinamide + formate ⇌ phosphate + ADP + 5'-Phosphoribosyl-N-formylglycinamide in the cytosol. glycinamide ribonucleotide transformylase (EC 2.1.2.-), no gene assigned.

Aminobenzoate degradation
- NADPH + oxygen + anthranilate ⇌ NADP(+) + NH3 + 2,3-dihydroxybenzoate in the cytosol. Anthranilate,NADPH:oxygen oxidoreductase (3-hydroxylating, deaminating) (EC 1.14.13.35), no gene assigned.

D-glucuronate degradation II
- H2O + NAD(+) + D-glucuronate ⇌ NADH + D-glucarate in the cytosol. D-Glucarate synthase, no gene assigned.

alpha-Linolenic acid metabolism
- H2O + phosphatidylcholine → 1-acylglycerophosphocholine + (9Z,12Z,15Z)-Octadecatrienoic acid in the cytosol. secretory phospholipase A2 (EC 3.1.1.4), encoded by AFUA_2G11970 or AFUA_4G08440.

Biotin metabolism
- L-alanine + pimeloyl-CoA → CO2 + CoA + 8-amino-7-oxononanoate in the cytosol. 6-Carboxyhexanoyl-CoA:L-alanine C-carboxyhexanoyltransferase (decarboxylating) (EC 2.3.1.47), encoded by AFUA_3G14690 or AFUA_6G03640.

C5-Branched dibasic acid metabolism
- ATP + CoA + itaconate → phosphate + ADP + itaconyl-CoA in the mitochondrion. Itaconate:CoA ligase (ADP-forming) (EC 6.2.1.5), encoded by (AFUA_5G06130 or AFUA_1G10830) and (AFUA_4G00290 or AFUA_4G04520).

Cyanoamino acid metabolism
- NH3 + electron → 2 H2O + gamma-Amino-gamma-cyanobutanoate in the cytosol. gamma-Amino-gamma-cyanobutanoate aminohydrolase (EC 3.5.5.1), encoded by AFUA_6G13450 or AFUA_8G01780.

Fatty acid elongation
- NADPH + trans-dodec-2-enoyl-CoA → NADP(+) + lauroyl-CoA in the mitochondrion. trans-Dodec-2-enoyl-CoA reductase (EC 1.3.1.8, 1.3.1.38), encoded by AFUA_3G04150.

superpathway of chorismate metabolism
- H2O + GTP → formate + 7,8-dihydroneopterin 3'-triphosphate in the cytosol. GTP 7,8-8,9-dihydrolase (EC 3.5.4.16), encoded by AFUA_3G13710 or AFUA_5G03140.

sedoheptulose bisphosphate bypass
- ATP + sedoheptulose 7-phosphate → ADP + sedoheptulose 1,7-bisphosphate in the cytosol. ATP:Sedoheptulose 7-phosphate 1-phosphotransferase (EC 2.7.1.11), encoded by pfkA.

pyruvate fermentation to ethanol II
- pyruvate → CO2 + acetaldehyde in the cytosol. pyruvate carboxy-lyase (acetaldehyde-forming) (EC 4.1.1.1), encoded by pdcB or pdcC or pdcA.

pyruvate fermentation to acetate and lactate I
- NAD(+) + pyruvate + CoA → CO2 + acetyl-CoA + NADH in the mitochondrion. pyruvate:NAD+ 2-oxidoreductase (CoA-acetylating); pyruvate dehydrogenase complex (EC 1.2.4.1, 1.8.1.4, 2.3.1.12), encoded by AFUA_1G06960 and AFUA_3G04170 and AFUA_7G05720 and AFUA_2G02100 and pdx1.

superpathway of hexitol degradation (bacteria)
- NADH + beta-D-fructofuranose 6-phosphate ⇌ NAD(+) + D-mannitol 1-phosphate in the cytosol. D-Mannitol-1-phosphate:NAD+ 5-oxidoreductase (EC 1.1.1.17), encoded by mpdA.

Carbon fixation pathways in prokaryotes
- fumarate + FADH2 → succinate + FAD in the mitochondrion. succinate:FAD oxidoreductase, encoded by osm1.

superpathway of branched chain amino acid biosynthesis
- NADPH + (2S)-2-hydroxy-2-methyl-3-oxobutanoate → NADP(+) + (R)-2,3-dihydroxy-3-methylbutanoate in the cytosol. (R)-2,3-dihydroxy-3-methylbutanoate:NADP+ oxidoreductase (isomerizing) (EC 1.1.1.86, 1.1.1.383), encoded by AFUA_3G14490.
- NADPH + (2S)-2-hydroxy-2-methyl-3-oxobutanoate → NADP(+) + (R)-2,3-dihydroxy-3-methylbutanoate in the mitochondrion. (R)-2,3-dihydroxy-3-methylbutanoate:NADP+ oxidoreductase (isomerizing) (EC 1.1.1.86, 1.1.1.383), encoded by AFUA_3G14490.

pentose phosphate pathway (oxidative branch) I
- NADP(+) + D-glucose 6-phosphate → NADPH + 6-O-phosphono-D-glucono-1,5-lactone in the cytosol. D-glucose-6-phosphate:NADP+ 1-oxidoreductase (EC 1.1.1.49, 1.1.1.363), encoded by AFUA_3G08470.

Phenylpropanoid biosynthesis
- H2O + cis-coumarinic acid-beta-D-glucoside → D-glucose + coumarinate in the cytosol. beta-D-Glucosyl-2-coumarinate glucohydrolase (EC 3.2.1.21), encoded by exg14 or AFUA_6G12010 or exg13 or AFUA_1G16400 or exg16 or exg19 or exg17 or AFUA_5G07080 or exg21 or exg20 or AFUA_3G00230 or AFUA_1G14710 or AFUA_6G14600 or exg18 or AFUA_3G12600 or exg15 or exg12.

trehalose biosynthesis I
- UDP-glucose + D-glucose 6-phosphate → UDP + alpha,alpha-trehalose 6-phosphate in the cytosol. UDP-glucose:D-glucose-6-phosphate 1-alpha-D-glucosyltransferase (EC 2.4.1.15), encoded by (tpsB or tpsC or tpsD or tpsA) and orlA and (AFUA_2G04020 or AFUA_7G03940).

Selenocompound metabolism
- H2O + L-selenocystathionine → pyruvate + NH3 + selenohomocysteine in the cytosol. Selenocystathionine L-homocysteine-lyase (deaminating) (EC 4.4.1.13), encoded by AFUA_7G01590 or AFUA_4G03950.

Sphingolipid metabolism
- H2O + N-Acylsphingosine → fatty acid + sphingosine in the extracellular space. N-Acylsphingosine amidohydrolase (EC 3.5.1.23), encoded by AFUA_1G06470.

superpathway of ergosterol biosynthesis I
- NADPH + 2 2-trans,6-trans-farnesyl diphosphate → NADP(+) + 2 diphosphate + squalene in the cytosol. squalene synthase (EC 2.5.1.21), encoded by erg9.

adenosylcobalamin biosynthesis II (aerobic)
- S-adenosyl-L-methionine + uroporphyrinogen III ⇌ S-adenosyl-L-homocysteine + precorrin-1 in the cytosol. S-adenosyl-L-methionine:uroporphyrinogen-III C-methyltransferase (EC 2.1.1.107), encoded by AFUA_3G06600.
- S-adenosyl-L-methionine + precorrin-1 ⇌ S-adenosyl-L-homocysteine + precorrin-2 in the cytosol. S-adenosyl-L-methionine:precorrin-1 C-methyltransferase (EC 2.1.1.107), encoded by AFUA_3G06600.

beta-alanine biosynthesis II
- CoA + ATP + propionate ⇌ diphosphate + AMP + propionyl-CoA in the cytosol. Propanoate:CoA ligase (AMP-forming) (EC 6.2.1.1, 6.2.1.17), encoded by facA or AFUA_8G00500 or AFUA_2G07780.
- ATP + CoA + propionate ⇌ AMP + diphosphate + propionyl-CoA in the compartment p. Propanoate:CoA ligase (AMP-forming) (EC 6.2.1.1, 6.2.1.17), encoded by facA or AFUA_8G00500 or AFUA_2G07780.

Vitamin B6 metabolism
- NADPH + pyridoxal → NADP(+) + pyridoxine in the cytosol. Pyridoxine:NADP+ 4-oxidoreductase (EC 1.1.1.65), encoded by AFUA_1G10270.
- oxygen + pyridoxine → H2O2 + pyridoxal in the cytosol. pyridoxine:oxygen oxidoreductase (deaminating) (EC 1.1.3.12, 1.4.3.5), encoded by AFUA_5G10650.

itaconate degradation
- CoA + itaconate + GTP ⇌ phosphate + itaconyl-CoA + GDP in the mitochondrion. Itaconate:CoA ligase (GDP-forming) (EC 6.2.1.4), encoded by (AFUA_5G06130 or AFUA_1G10830) and (AFUA_4G00290 or AFUA_4G04520).

Glycosphingolipid biosynthesis - ganglio series
- H2O + GalNAc-beta1->4(Neu5Ac-alpha2->3)Gal-beta1->4Glc-beta1->1'Cer ⇌ alpha-N-Acetylneuraminyl-2,3-beta-D-galactosyl-1,4-beta-D-glucosylceramide + N-acetyl-alpha-D-galactosamine in the extracellular space. N-Acetyl-D-galactosaminyl-(N-acetylneuraminyl)-D-galactosyl-D- glucosylceramide N-acetylhexosaminohydrolase (EC 3.2.1.52), encoded by AFUA_8G05020.